ubiquinol-9 biosynthesis (prokaryotic) in an organism or community that the file does not name
Subsystem of azospira_genomic (mishakula-group/community_sampling), a genome-scale metabolic model of an organism or community that the file does not name. It holds 6 reactions and 1 gene.
The model file names no subsystems; reactions are grouped by the subsystem or pathway that their identifiers have in BiGG, VMH, KEGG or MetaCyc, so a group may be only a fragment of its pathway.

1. S-adenosyl-L-methionine:3-(all-trans-octaprenyl)benzene-1,2-diol 2-O-methyltransferase (oryzae_OHPHM_oryzae_c), EC 2.1.1.222
   S-Adenosyl-L-methionine0 [oryzae_c] + 2-Octaprenyl-6-hydroxyphenol0 [oryzae_c] + 0.01 oryzae_OHPHM_oryzae_c upper bound [fraction_reaction] ⇌ H+0 [oryzae_c] + S-Adenosyl-homocysteine0 [oryzae_c] + 2-Octaprenyl-6-methoxyphenol0 [oryzae_c] + 0.01 oryzae_OHPHM_oryzae_c lower bound [fraction_reaction]
   Genes: oryzae_NC_016616_1_2044329_2043634

2. S-adenosyl-L-methionine:2-nonaprenyl-3-methyl-5-hydroxy-6-methoxy-1,4-benzoquinone 3-O-methyltransferase (oryzae_rxn05003_oryzae_c0_oryzae_c), EC 2.1.1.64
   S-Adenosyl-L-methionine0 [oryzae_c] + 3-Demethylubiquinone-90 [oryzae_c] + 0.01 oryzae_rxn05003_oryzae_c0_oryzae_c upper bound [fraction_reaction] ⇌ S-Adenosyl-homocysteine0 [oryzae_c] + Ubiquinone-90 [oryzae_c] + 0.01 oryzae_rxn05003_oryzae_c0_oryzae_c lower bound [fraction_reaction]
   Genes: oryzae_NC_016616_1_2044329_2043634

3. 5-demethylubiquinone-8 methyltransferase (oryzae_DMQMT_oryzae_c), EC 2.1.1.64
   S-Adenosyl-L-methionine0 [oryzae_c] + 2-Octaprenyl-3-methyl-5-hydroxy-6-methoxy-1,4-benzoquinol0 [oryzae_c] + 0.01 oryzae_DMQMT_oryzae_c upper bound [fraction_reaction] ⇌ H+0 [oryzae_c] + S-Adenosyl-homocysteine0 [oryzae_c] + Ubiquinol-80 [oryzae_c] + 0.01 oryzae_DMQMT_oryzae_c lower bound [fraction_reaction]
   Genes: oryzae_NC_016616_1_2044329_2043634

4. R05614 (oryzae_rxn11946_oryzae_c0_oryzae_c), EC 2.1.1.64
   S-Adenosyl-L-methionine0 [oryzae_c] + 2-Octaprenyl-3-methyl-5-hydroxy-6-methoxy-1,4-benzoquinone0 [oryzae_c] + 0.01 oryzae_rxn11946_oryzae_c0_oryzae_c upper bound [fraction_reaction] ⇌ H+0 [oryzae_c] + S-Adenosyl-homocysteine0 [oryzae_c] + Ubiquinone-80 [oryzae_c] + 0.01 oryzae_rxn11946_oryzae_c0_oryzae_c lower bound [fraction_reaction]
   Genes: oryzae_NC_016616_1_2044329_2043634

5. S-adenosyl-L-methionine:3-polyprenylcatechol 1-O-methyltransferase (oryzae_rxn14029_oryzae_c0_oryzae_c), EC 2.1.1.222
   S-Adenosyl-L-methionine0 [oryzae_c] + 3-Polyprenylcatechol0 [oryzae_c] + 0.01 oryzae_rxn14029_oryzae_c0_oryzae_c upper bound [fraction_reaction] ⇌ H+0 [oryzae_c] + S-Adenosyl-homocysteine0 [oryzae_c] + 2-Polyprenyl-6-methoxyphenol0 [oryzae_c] + 0.01 oryzae_rxn14029_oryzae_c0_oryzae_c lower bound [fraction_reaction]
   Genes: oryzae_NC_016616_1_2044329_2043634

6. R08781 (oryzae_rxn15785_oryzae_c0_oryzae_c), EC 2.1.1.64
   S-Adenosyl-L-methionine0 [oryzae_c] + 2-Polyprenyl-3-methyl-5-hydroxy-6-methoxy-1,4-benzoquinone0 [oryzae_c] + 0.01 oryzae_rxn15785_oryzae_c0_oryzae_c upper bound [fraction_reaction] ⇌ H+0 [oryzae_c] + S-Adenosyl-homocysteine0 [oryzae_c] + Q0 [oryzae_c] + 0.01 oryzae_rxn15785_oryzae_c0_oryzae_c lower bound [fraction_reaction]
   Genes: oryzae_NC_016616_1_2044329_2043634